Pathway: Butanoate metabolism - Serratia sp. UGAL515B_01
KEGG pathway seru00650
Organism: Serratia sp. UGAL515B_01 (Prokaryotes > Bacteria > Enterobacteria > Serratia)
Derived from the reference map by orthology, which does not show that the pathway is active here.
Only part of this genome's gene assignments is listed here.
Class: Metabolism > Carbohydrate metabolism

Reactions
Succinate <=> Fumarate. Quinone + Succinate <=> Hydroquinone + Fumarate (R02164, EC 1.3.5.1). Catalysed by succinate dehydrogenase flavoprotein subunit: sdhA (OK023_12435); succinate dehydrogenase membrane anchor subunit: sdhD (OK023_12440); succinate dehydrogenase flavoprotein subunit: frdA (OK023_00660); succinate dehydrogenase subunit C: frdC (OK023_00650); succinate dehydrogenase subunit D: frdD (OK023_00645).
Pyruvate => Acetyl-CoA. Acetyl-CoA + Formate <=> CoA + Pyruvate (R00212, EC 2.3.1.54). Catalysed by formate C-acetyltransferase: pflB (OK023_05870).
Pyruvate => (S)-2-Acetolactate. (S)-2-Acetolactate + CO2 <=> 2 Pyruvate (R00226, EC 2.2.1.6). Catalysed by acetolactate synthase I/III small subunit: ilvN (OK023_02860), ilvN (OK023_02945); acetolactate synthase II small subunit: ilvM (OK023_16805).
Pyruvate => Acetyl-CoA. 2 Reduced ferredoxin + Acetyl-CoA + CO2 + 2 H+ <=> 2 Oxidized ferredoxin + Pyruvate + CoA (R01196, EC 1.2.7.1). Catalysed by pyruvate-ferredoxin/flavodoxin oxidoreductase: nifJ (OK023_08595).
Butanal => Butanoyl-CoA. Butanal + CoA + NAD+ <=> Butanoyl-CoA + NADH + H+ (R01172, EC 1.2.1.10). Catalysed by acetaldehyde dehydrogenase / alcohol dehydrogenase: adhE (OK023_08135).
Crotonoyl-CoA <=> (S)-3-Hydroxybutanoyl-CoA. (S)-3-Hydroxybutanoyl-CoA <=> Crotonoyl-CoA + H2O (R03026, EC 4.2.1.17). Catalysed by 3-hydroxyacyl-CoA dehydrogenase / enoyl-CoA hydratase / 3-hydroxybutyryl-CoA epimerase: fadJ (OK023_10475); 3-hydroxyacyl-CoA dehydrogenase / enoyl-CoA hydratase / 3-hydroxybutyryl-CoA epimerase / enoyl-CoA isomerase: fadB (OK023_19040).
(S)-3-Hydroxybutanoyl-CoA <=> Acetoacetyl-CoA. (S)-3-Hydroxybutanoyl-CoA + NAD+ <=> Acetoacetyl-CoA + NADH + H+ (R01975, EC 1.1.1.35). Catalysed by 3-hydroxyacyl-CoA dehydrogenase / enoyl-CoA hydratase / 3-hydroxybutyryl-CoA epimerase: fadJ; 3-hydroxyacyl-CoA dehydrogenase / enoyl-CoA hydratase / 3-hydroxybutyryl-CoA epimerase / enoyl-CoA isomerase: fadB.
(S)-3-Hydroxybutanoyl-CoA <=> (R)-3-Hydroxybutanoyl-CoA (R03276, EC 5.1.2.3). Catalysed by 3-hydroxyacyl-CoA dehydrogenase / enoyl-CoA hydratase / 3-hydroxybutyryl-CoA epimerase: fadJ; 3-hydroxyacyl-CoA dehydrogenase / enoyl-CoA hydratase / 3-hydroxybutyryl-CoA epimerase / enoyl-CoA isomerase: fadB.
4-Hydroxybutanoic acid <=> Succinate semialdehyde. 4-Hydroxybutanoic acid + NAD+ <=> Succinate semialdehyde + NADH + H+ (R01644, EC 1.1.1.61). Catalysed by 4-hydroxybutyrate dehydrogenase / sulfolactaldehyde 3-reductase: yihU (OK023_11785).
